adenine and adenosine salvage V in an organism or community that the file does not name
Subsystem of CH (cumbof/muODE), a genome-scale metabolic model of an organism or community that the file does not name. It holds 13 reactions and 2 genes.

reaction | equation | compartment | EC | gene rule | PMID
rxn01137_c0: Adenosine aminohydrolase | H2O + H+ + Adenosine → NH3 + Inosine | cytosol | 3.5.4.4 | CP036523_1_1076 | -
rxn01358_c0: inosine:phosphate alpha-D-ribosyltransferase | Phosphate + Inosine ⇌ Ribose 1-phosphate + HYXN | cytosol | 2.4.2.1 | CP036523_1_1600 | -
rxn01985_c0: Deoxyinosine:orthophosphate ribosyltransferase | Phosphate + Deoxyinosine ⇌ HYXN + deoxyribose-1-phosphate | cytosol | 2.4.2.1 | CP036523_1_1600 | -
rxn01446_c0: Deoxyguanosine:orthophosphate ribosyltransferase | Phosphate + Deoxyguanosine ⇌ Guanine + deoxyribose-1-phosphate | cytosol | 2.4.2.1 | CP036523_1_1600 | -
rxn01548_c0: guanosine:phosphate alpha-D-ribosyltransferase | Phosphate + Guanosine ⇌ Ribose 1-phosphate + Guanine | cytosol | 2.4.2.1 | CP036523_1_1600 | -
rxn01138_c0: Adenosine:phosphate alpha-D-ribosyltransferase | Phosphate + Adenosine ⇌ Adenine + Ribose 1-phosphate | cytosol | 2.4.2.1 | CP036523_1_1600 | -
rxn01859_c0: Deoxyadenosine:orthophosphate ribosyltransferase | Phosphate + Deoxyadenosine ⇌ Adenine + deoxyribose-1-phosphate | cytosol | 2.4.2.1 | CP036523_1_1600 | -
rxn01799_c0: deoxyuridine:orthophosphate 2-deoxy-D-ribosyltransferase | Phosphate + Deoxyuridine ⇌ Uracil + deoxyribose-1-phosphate | cytosol | 2.4.2.1 | CP036523_1_1600 | -
rxn01684_c0: purine-nucleoside:phosphate ribosyltransferase | Phosphate + Nebularine ⇌ Ribose 1-phosphate + Purine | cytosol | 2.4.2.1 | CP036523_1_1600 | -
rxn01646_c0: N-Ribosylnicotinamide:orthophosphate ribosyltransferase | Phosphate + N-Ribosylnicotinamide → H+ + Ribose 1-phosphate + Nicotinamide | cytosol | 2.4.2.1 | CP036523_1_1600 | -
rxn01647_c0: Nicotinate D-ribonucleoside:orthophosphate ribosyltransferase | Phosphate + Nicotinate D-ribonucleoside → H+ + Ribose 1-phosphate + Niacin | cytosol | 2.4.2.1 | CP036523_1_1600 | -
rxn01649_c0: Xanthosine:orthophosphate ribosyltransferase | Phosphate + Xanthosine → Ribose 1-phosphate + XAN | cytosol | 2.4.2.1 | CP036523_1_1600 | -
rxn01858_c0: Deoxyadenosine aminohydrolase | H2O + H+ + Deoxyadenosine → NH3 + Deoxyinosine | cytosol | 3.5.4.4 | CP036523_1_1076 | -

Genes: CP036523_1_1076, CP036523_1_1600